Transport, Outer Membrane Porin in an organism or community that the file does not name (part 2 of 2)
Subsystem of iSDY_1059 (pascalaldo/bigg_models_data), a genome-scale metabolic model of an organism or community that the file does not name. It holds 271 reactions and 3 genes.

- Glycerol 3-phosphate [extracellular space] <=> Glycerol 3-phosphate [periplasm]. Glycerol-3-phosphate transport via diffusion (extracellular to periplasm), encoded by SDY_2328 or SDY_0861.
- (R)-Glycerate [extracellular space] <=> (R)-Glycerate [periplasm]. D-glycerate transport via diffusion (extracellular to periplasm), encoded by SDY_2328 or SDY_0861.
- Glycolate [extracellular space] <=> Glycolate [periplasm]. glycolate transport via diffusion (extracellular to periplasm), encoded by SDY_2328 or SDY_0861.
- Glycerol [extracellular space] <=> Glycerol [periplasm]. glycerol transport via diffusion (extracellular to periplasm), encoded by SDY_2328 or SDY_0861.
- Glycine [extracellular space] <=> Glycine [periplasm]. Glycine transport via diffusion (extracellular to periplasm), encoded by SDY_2328 or SDY_0861.
- GMP [extracellular space] <=> GMP [periplasm]. GMP transport via diffusion (extracellular to periplasm), encoded by SDY_0861 or SDY_2328.
- Guanosine [extracellular space] <=> Guanosine [periplasm]. guanosine transport via diffusion (extracellular to periplasm), encoded by SDY_2328 or SDY_0861.
- Oxidized glutathione [extracellular space] <=> Oxidized glutathione [periplasm]. glutathione (ox) transport via diffusion (extracellular to periplasm), encoded by SDY_2328 or SDY_0861.
- Reduced glutathione [extracellular space] <=> Reduced glutathione [periplasm]. glutathione transport via diffusion (extracellular to periplasm), encoded by SDY_2328 or SDY_0861.
- GTP [extracellular space] <=> GTP [periplasm]. GTP transport via diffusion (extracellular to periplasm), encoded by SDY_2328 or SDY_0861.
- Hydrogen peroxide [extracellular space] <=> Hydrogen peroxide [periplasm]. hydrogen peroxide transport via diffusion (external), encoded by SDY_2328 or SDY_0861.
- H2O [extracellular space] <=> H2O [periplasm]. H2O transport via diffusion (extracellular to periplasm), encoded by SDY_0930 or SDY_0861 or SDY_2328 (can also be spontaneous).
- Hydrogen sulfide [extracellular space] <=> Hydrogen sulfide [periplasm]. h2s transport via diffusion (extracellular to periplasm), encoded by SDY_2328 or SDY_0861.
- H2 [extracellular space] <=> H2 [periplasm]. hydrogen transport via diffusion (extracellular to periplasm), encoded by SDY_2328 or SDY_0861.
- 3-hydroxycinnamic acid [extracellular space] <=> 3-hydroxycinnamic acid [periplasm]. 3-hydroxycinnamic acid transport via diffusion (extracellular to periplasm), encoded by SDY_2328 or SDY_0861.
- Hg2+ [extracellular space] <=> Hg2+ [periplasm]. mercury (Hg+2) transport via diffusion (extracellular to periplasm), encoded by SDY_2328 or SDY_0861.
- L-Histidine [extracellular space] <=> L-Histidine [periplasm]. L-histidine transport via diffusion (extracellular to periplasm), encoded by SDY_2328 or SDY_0861.
- L-Homoserine [extracellular space] <=> L-Homoserine [periplasm]. L-homoserine transport via diffusion (extracellular to periplasm), encoded by SDY_2328 or SDY_0861.
- 3-(3-hydroxy-phenyl)propionate [extracellular space] <=> 3-(3-hydroxy-phenyl)propionate [periplasm]. 3-(3-hydroxyphenyl)propionate transport via diffusion (extracellular to periplasm), encoded by SDY_2328 or SDY_0861.
- Hexanoate (n-C6:0) [extracellular space] <=> Hexanoate (n-C6:0) [periplasm]. Hexanoate transport via diffusion (extracellular to periplasm), encoded by SDY_0861 or SDY_2328.
- Hypoxanthine [extracellular space] <=> Hypoxanthine [periplasm]. Hypoxanthine transport via diffusion (extracellular to periplasm), encoded by SDY_2328 or SDY_0861.
- H+ [extracellular space] <=> H+ [periplasm]. proton transport via diffusion (extracellular to periplasm), encoded by SDY_2328 or SDY_0861.
- L-Idonate [extracellular space] <=> L-Idonate [periplasm]. L-idonate transport via diffusion (extracellular to periplasm), encoded by SDY_2328 or SDY_0861.
- L-Isoleucine [extracellular space] <=> L-Isoleucine [periplasm]. L-isoleucine transport via diffusion (extracellular to periplasm), encoded by SDY_2328 or SDY_0861.
- IMP [extracellular space] <=> IMP [periplasm]. IMP transport via diffusion (extracellular to periplasm), encoded by SDY_2328 or SDY_0861.
- Indole [extracellular space] <=> Indole [periplasm]. Indole transport via diffusion (extracellular to periplasm), encoded by SDY_2328 or SDY_0861.
- myo-Inositol [extracellular space] <=> myo-Inositol [periplasm]. inositol transport via diffusion (extracellular to periplasm), encoded by SDY_2328 or SDY_0861.
- Isethionic acid [extracellular space] <=> Isethionic acid [periplasm]. isethionate transport via diffusion (extracellular to periplasm), encoded by SDY_2328 or SDY_0861.
- potassium [extracellular space] <=> potassium [periplasm]. potassium transport via diffusion (extracellular to periplasm), encoded by SDY_2328 or SDY_0861.
- L-Lactate [extracellular space] <=> L-Lactate [periplasm]. L-lactate transport via diffusion (extracellular to periplasm), encoded by SDY_2328 or SDY_0861.
- L-alanine-D-glutamate [extracellular space] <=> L-alanine-D-glutamate [periplasm]. L-alanyl-D-glutamate transport via diffusion (extracellular to periplasm), encoded by SDY_0861 or SDY_2328.
- L-alanine-L-glutamate [extracellular space] <=> L-alanine-L-glutamate [periplasm]. L-alanyl-L-glutamate transport via diffusion (extracellular to periplasm), encoded by SDY_0861 or SDY_2328.
- Lactose [extracellular space] <=> Lactose [periplasm]. Lactose transport via diffusion (extracellular to periplasm), encoded by SDY_2328 or SDY_0861.
- L-Leucine [extracellular space] <=> L-Leucine [periplasm]. L-leucine transport via diffusion (extracellular to periplasm), encoded by SDY_2328 or SDY_0861.
- Lipoate [extracellular space] <=> Lipoate [periplasm]. lipoate transport via diffusion (extracellular to periplasm), encoded by SDY_0861 or SDY_2328.
- L-Lysine [extracellular space] <=> L-Lysine [periplasm]. L-lysine transport via diffusion (extracellular to periplasm), encoded by SDY_2328 or SDY_0861.
- L-Lyxose [extracellular space] <=> L-Lyxose [periplasm]. L-Lyxose transport via diffusion (extracellular to periplasm), encoded by SDY_2328 or SDY_0861.
- D-Malate [extracellular space] <=> D-Malate [periplasm]. D-Malate transport via diffusion (extracellular to periplasm), encoded by SDY_0861 or SDY_2328.
- L-Malate [extracellular space] <=> L-Malate [periplasm]. Malate transport via diffusion (extracellular to periplasm), encoded by SDY_2328 or SDY_0861.
- D-Mannose 6-phosphate [extracellular space] <=> D-Mannose 6-phosphate [periplasm]. Mannose 6-phosphate transport via diffusion (extracellular to periplasm), encoded by SDY_2328 or SDY_0861.
- 2(alpha-D-Mannosyl)-D-glycerate [extracellular space] <=> 2(alpha-D-Mannosyl)-D-glycerate [periplasm]. 2-O-alpha-mannosyl-D-glycerate transport via diffusion (extracellular to periplasm), encoded by SDY_2328 or SDY_0861.
- D-Mannose [extracellular space] <=> D-Mannose [periplasm]. D-mannose transport via diffusion (extracellular to periplasm), encoded by SDY_2328 or SDY_0861.
- Melibiose [extracellular space] <=> Melibiose [periplasm]. melibiose transport via diffusion (extracellular to periplasm), encoded by SDY_2328 or SDY_0861.
- Methanol [extracellular space] <=> Methanol [periplasm]. Methanol transport via diffusion (extracellular to periplasm), encoded by SDY_2328 or SDY_0861.
- D-Methionine [extracellular space] <=> D-Methionine [periplasm]. D-methionine transport via diffusion (extracellular to periplasm), encoded by SDY_2328 or SDY_0861.
- L-Methionine Sulfoxide [extracellular space] <=> L-Methionine Sulfoxide [periplasm]. L-methionine S-oxide diffusion (extracellular), encoded by SDY_2328 or SDY_0861.
- L-methionine-R-sulfoxide [extracellular space] <=> L-methionine-R-sulfoxide [periplasm]. L-methionine R-oxide diffusion (extracellular), encoded by SDY_2328 or SDY_0861.
- L-Methionine [extracellular space] <=> L-Methionine [periplasm]. L-methionine transport via diffusion (extracellular to periplasm), encoded by SDY_2328 or SDY_0861.
- magnesium [extracellular space] <=> magnesium [periplasm]. magnesium (Mg+2) transport via diffusion (extracellular to periplasm), encoded by SDY_2328 or SDY_0861.
- minocycline [extracellular space] <=> minocycline [periplasm]. Minocycline transport via diffusion (extracellular to periplasm), encoded by SDY_0861 or SDY_2328.
- S-Methyl-L-methionine [extracellular space] <=> S-Methyl-L-methionine [periplasm]. S-methyl-L-methionine transport via diffusion (extracellular to periplasm), encoded by SDY_2328 or SDY_0861.
- D-Mannitol [extracellular space] <=> D-Mannitol [periplasm]. mannitol transport via diffusion (extracellular to periplasm), encoded by SDY_2328 or SDY_0861.
- Mn2+ [extracellular space] <=> Mn2+ [periplasm]. Manganese (Mn+2) transport via diffusion (extracellular to periplasm), encoded by SDY_2328 or SDY_0861.
- Molybdate [extracellular space] <=> Molybdate [periplasm]. molybdate transport via diffusion (extracellular to periplasm), encoded by SDY_2328 or SDY_0861.
- methanesulfonate [extracellular space] <=> methanesulfonate [periplasm]. methanesulfonate transport via diffusion (extracellular to periplasm), encoded by SDY_2328 or SDY_0861.
- Nitrous oxide [extracellular space] <=> Nitrous oxide [periplasm]. nitrious oxide transport via diffusion (extracellular to periplasm), encoded by SDY_2328 or SDY_0861.
- Nicotinate [extracellular space] <=> Nicotinate [periplasm]. Nicotinic acid transport via diffusion (extracellular to periplasm), encoded by SDY_2328 or SDY_0861.
- Sodium [extracellular space] <=> Sodium [periplasm]. sodium transport via diffusion (extracellular to periplasm), encoded by SDY_2328 or SDY_0861.
- Ammonium [extracellular space] <=> Ammonium [periplasm]. ammonia transport via diffusion (extracellular to periplasm), encoded by SDY_2328 or SDY_0861.
- nickel [extracellular space] <=> nickel [periplasm]. nickel transport via diffusion (extracellular to periplasm), encoded by SDY_2328 or SDY_0861.
- NMN [extracellular space] <=> NMN [periplasm]. NMN transport via diffusion (extracellular to periplasm), encoded by SDY_2328 or SDY_0861.
- Nitrite [extracellular space] <=> Nitrite [periplasm]. nitrite transport via diffusion (extracellular to periplasm), encoded by SDY_2328 or SDY_0861.
- Nitrate [extracellular space] <=> Nitrate [periplasm]. nitrate transport via diffusion (extracellular to periplasm), encoded by SDY_2328 or SDY_0861.
- Nitric oxide [extracellular space] <=> Nitric oxide [periplasm]. nitric oxide transport via diffusion (extracellular to periplasm), encoded by SDY_2328 or SDY_0861.
- Superoxide anion [extracellular space] <=> Superoxide anion [periplasm]. superoxide anion transport via diffusion (extracellular to periplasm), encoded by SDY_0861 or SDY_2328.
- O2 [extracellular space] <=> O2 [periplasm]. oxygen transport via diffusion (extracellular to periplasm), encoded by SDY_2328 or SDY_0861.
- octanoate (n-C8:0) [extracellular space] <=> octanoate (n-C8:0) [periplasm]. Octanoate transport via diffusion (extracellular to periplasm), encoded by SDY_2328 or SDY_0861.
- Ornithine [extracellular space] <=> Ornithine [periplasm]. ornithine transport via diffusion (extracellular to periplasm), encoded by SDY_2328 or SDY_0861.
- Orotate [extracellular space] <=> Orotate [periplasm]. Orotate transport via diffusion (extracellular to periplasm), encoded by SDY_0861 or SDY_2328.
- Phenylacetaldehyde [extracellular space] <=> Phenylacetaldehyde [periplasm]. phenethylacetaldehyde transport via diffusion (extracellular to periplasm), encoded by SDY_2328 or SDY_0861.
- Phenethylamine [extracellular space] <=> Phenethylamine [periplasm]. phenethylamine transport via diffusion (extracellular to periplasm), encoded by SDY_2328 or SDY_0861.
- L-Phenylalanine [extracellular space] <=> L-Phenylalanine [periplasm]. L-phenylalanine transport via diffusion (extracellular to periplasm), encoded by SDY_2328 or SDY_0861.
- Phosphate [extracellular space] <=> Phosphate [periplasm]. phosphate transport via diffusion (extracellular to periplasm), encoded by SDY_2328 or SDY_0861.
- (R)-Pantothenate [extracellular space] <=> (R)-Pantothenate [periplasm]. Pantothenate transport via diffusion (extracellular to periplasm), encoded by SDY_2328 or SDY_0861.
- Propanal [extracellular space] <=> Propanal [periplasm]. propanal transport via diffusion (extracellular to periplasm), encoded by SDY_2328 or SDY_0861.
- Propionate (n-C3:0) [extracellular space] <=> Propionate (n-C3:0) [periplasm]. propionate transport via diffusion, encoded by SDY_2328 or SDY_0861.
- Phenylpropanoate [extracellular space] <=> Phenylpropanoate [periplasm]. 3-phenylpropionate transport via diffusion (extracellular to periplasm), encoded by SDY_2328 or SDY_0861.
- Phosphonate [extracellular space] <=> Phosphonate [periplasm]. Phosphonate transport via diffusion (extracellular to periplasm), encoded by SDY_2328 or SDY_0861.
- L-Prolinylglycine [extracellular space] <=> L-Prolinylglycine [periplasm]. L-Prolinylglycine transport via diffusion (extracellular to periplasm), encoded by SDY_2328 or SDY_0861.
- L-Proline [extracellular space] <=> L-Proline [periplasm]. L-proline transport via diffusion (extracellular to periplasm), encoded by SDY_0861 or SDY_2328.
- psicoselysine [extracellular space] <=> psicoselysine [periplasm]. psicoselysine transporter via diffusion (extracellular), encoded by SDY_0861 or SDY_2328.
- O-Phospho-L-serine [extracellular space] <=> O-Phospho-L-serine [periplasm]. phospho-L-serine transport via diffusion (extracellular to periplasm), encoded by SDY_2328 or SDY_0861.
- Putrescine [extracellular space] <=> Putrescine [periplasm]. putrescine transport via diffusion (extracellular to periplasm), encoded by SDY_2328 or SDY_0861.
- Pyridoxamine [extracellular space] <=> Pyridoxamine [periplasm]. pyridoxamine transport via diffusion (extracellular), encoded by SDY_0861 or SDY_2328.
- Pyridoxine [extracellular space] <=> Pyridoxine [periplasm]. pyridoxine transport via diffusion (extracellular), encoded by SDY_0861 or SDY_2328.
- Pyridoxal [extracellular space] <=> Pyridoxal [periplasm]. pyridoxal transport via diffusion (extracellular), encoded by SDY_0861 or SDY_2328.
- Pyruvate [extracellular space] <=> Pyruvate [periplasm]. pyruvate transport via diffusion (extracellular to periplasm), encoded by SDY_2328 or SDY_0861.
- Quinate [extracellular space] <=> Quinate [periplasm]. Quinate transport via diffusion (extracellular to periplasm), encoded by SDY_0861 or SDY_2328.
- alpha-D-Ribose 5-phosphate [extracellular space] <=> alpha-D-Ribose 5-phosphate [periplasm]. Ribose 5-phosphate transport via diffusion (extracellular to periplasm), encoded by SDY_2328 or SDY_0861.
- D-Ribose [extracellular space] <=> D-Ribose [periplasm]. ribose transport via diffusion (extracellular to periplasm), encoded by SDY_2328 or SDY_0861.
- L-Rhamnose [extracellular space] <=> L-Rhamnose [periplasm]. L-rhamnose transport via diffusion (extracellular to periplasm), encoded by SDY_0861 or SDY_2328.
- D-Sorbitol [extracellular space] <=> D-Sorbitol [periplasm]. D-sorbitol transport via diffusion (extracellular to periplasm), encoded by SDY_2328 or SDY_0861.
- Selenate [extracellular space] <=> Selenate [periplasm]. selenate transport via diffusion (extracellular to periplasm), encoded by SDY_2328 or SDY_0861.
- L-Serine [extracellular space] <=> L-Serine [periplasm]. L-serine transport via diffusion (extracellular to periplasm), encoded by SDY_2328 or SDY_0861.
- Shikimate [extracellular space] <=> Shikimate [periplasm]. shikimate transport via diffusion (extracellular to periplasm), encoded by SDY_2328 or SDY_0861.
- selenite [extracellular space] <=> selenite [periplasm]. selenite transport via diffusion (extracellular to periplasm), encoded by SDY_2328 or SDY_0861.
- sulfur dioxide [extracellular space] <=> sulfur dioxide [periplasm]. SO2 transport via diffusion (extracellular to periplasm), encoded by SDY_2328 or SDY_0861.
- Sulfite [extracellular space] <=> Sulfite [periplasm]. sulfite transport via diffusion (extracellular to periplasm), encoded by SDY_2328 or SDY_0861.
- Sulfate [extracellular space] <=> Sulfate [periplasm]. sulfate transport via diffusion (extracellular to periplasm), encoded by SDY_2328 or SDY_0861.
- Spermidine [extracellular space] <=> Spermidine [periplasm]. spermidine transport via diffusion (extracellular to periplasm), encoded by SDY_2328 or SDY_0861.
- Succinate [extracellular space] <=> Succinate [periplasm]. succinate transport via diffusion (extracellular to periplasm), encoded by SDY_2328 or SDY_0861.
- Sucrose [extracellular space] <=> Sucrose [periplasm]. sucrose transport transport via diffusion (extracellular to periplasm), encoded by SDY_2328 or SDY_0861.
- sulfoacetate [extracellular space] <=> sulfoacetate [periplasm]. sulfoaceate transport via diffusion (extracellular to periplasm), encoded by SDY_0861 or SDY_2328.
- D-tartrate [extracellular space] <=> D-tartrate [periplasm]. D-tartrate transport via diffusion (extracellular to periplasm), encoded by SDY_0861 or SDY_2328.
- L-tartrate [extracellular space] <=> L-tartrate [periplasm]. Tartrate transport via diffusion (extracellular to periplasm), encoded by SDY_2328 or SDY_0861.
- Taurine [extracellular space] <=> Taurine [periplasm]. taurine transport via diffusion (extracellular to periplasm), encoded by SDY_2328 or SDY_0861.
- Thiocyanate [extracellular space] <=> Thiocyanate [periplasm]. Thiocyanate transport via diffusion (extracellular to periplasm), encoded by SDY_2328 or SDY_0861.
- Thymidine [extracellular space] <=> Thymidine [periplasm]. thymidine transport via diffusion (extracellular to periplasm), encoded by SDY_2328 or SDY_0861.
- Thiamin [extracellular space] <=> Thiamin [periplasm]. Thiamine transport via diffusion (extracellular to periplasm), encoded by SDY_2328 or SDY_0861.
- L-Threonine O-3-phosphate [extracellular space] <=> L-Threonine O-3-phosphate [periplasm]. phospho-L-threonine transport via diffusion (extracellular to periplasm), encoded by SDY_2328 or SDY_0861.
- L-Threonine [extracellular space] <=> L-Threonine [periplasm]. L-threonine transport via diffusion (extracellular to periplasm), encoded by SDY_2328 or SDY_0861.
- Thymine [extracellular space] <=> Thymine [periplasm]. thymine transport via diffusion (extracellular to periplasm), encoded by SDY_2328 or SDY_0861.
- Trimethylamine N-oxide [extracellular space] <=> Trimethylamine N-oxide [periplasm]. Trimethylamine N-oxide transport via diffusion (extracellular to periplasm), encoded by SDY_2328 or SDY_0861.
- trimethylamine [extracellular space] <=> trimethylamine [periplasm]. Trimethylamine transport via diffusion (extracellular to periplasm), encoded by SDY_2328 or SDY_0861.
- Trehalose [extracellular space] <=> Trehalose [periplasm]. trehalose transport via diffusion (extracellular to periplasm), encoded by SDY_2328 or SDY_0861.
- L-Tryptophan [extracellular space] <=> L-Tryptophan [periplasm]. L-tryptophan transport via diffusion (extracellular to periplasm), encoded by SDY_2328 or SDY_0861.
- Thiosulfate [extracellular space] <=> Thiosulfate [periplasm]. thiosulfate transport via diffusion (extracellular to periplasm), encoded by SDY_2328 or SDY_0861.
- tetracycline [extracellular space] <=> tetracycline [periplasm]. Tetracycline transport via diffusion (extracellular to periplasm), encoded by SDY_0861 or SDY_2328.
- tungstate [extracellular space] <=> tungstate [periplasm]. tungstate transport via diffusion (extracellular to periplasm), encoded by SDY_0861 or SDY_2328.
- Tyramine [extracellular space] <=> Tyramine [periplasm]. tyramine transport via diffusion (extracellular to periplasm), encoded by SDY_2328 or SDY_0861.
- Phosphotyrosine [extracellular space] <=> Phosphotyrosine [periplasm]. phopho-L-tyrosine transport via diffusion (extracellular to periplasm), encoded by SDY_0861 or SDY_2328.
- L-Tyrosine [extracellular space] <=> L-Tyrosine [periplasm]. L-tyrosine transport via diffusion (extracellular to periplasm), encoded by SDY_2328 or SDY_0861.
- UDP-N-acetyl-D-glucosamine [extracellular space] <=> UDP-N-acetyl-D-glucosamine [periplasm]. UDP-N-acetyl-D-glucosamine transport via diffusion (extracellular to periplasm), encoded by SDY_2328 or SDY_0861.
- UDP-N-acetyl-D-galactosamine [extracellular space] <=> UDP-N-acetyl-D-galactosamine [periplasm]. UDP-N-acetyl-D-galactosamine transport via diffusion (extracellular to periplasm), encoded by SDY_2328 or SDY_0861.
- UDPgalactose [extracellular space] <=> UDPgalactose [periplasm]. UDPgalactose transport via diffusion (extracellular to periplasm), encoded by SDY_2328 or SDY_0861.
- UDP-D-glucuronate [extracellular space] <=> UDP-D-glucuronate [periplasm]. UDP-D-glucuronate transport via diffusion (extracellular to periplasm), encoded by SDY_2328 or SDY_0861.
- UDPglucose [extracellular space] <=> UDPglucose [periplasm]. UDPglucose transport via diffusion (extracellular to periplasm), encoded by SDY_2328 or SDY_0861.
- UMP [extracellular space] <=> UMP [periplasm]. UMP transport via diffusion (extracellular to periplasm), encoded by SDY_2328 or SDY_0861.
- Uracil [extracellular space] <=> Uracil [periplasm]. uracil transport via diffusion (extracellular to periplasm), encoded by SDY_2328 or SDY_0861.
- Urea [extracellular space] <=> Urea [periplasm]. Urea transport via diffusion (extracellular to periplasm), encoded by SDY_2328 or SDY_0861.
- L-Valine [extracellular space] <=> L-Valine [periplasm]. L-valine transport via diffusion (extracellular to periplasm), encoded by SDY_2328 or SDY_0861.
- Xanthine [extracellular space] <=> Xanthine [periplasm]. xanthine transport via diffusion (extracellular to periplasm), encoded by SDY_2328 or SDY_0861.
- Xanthosine 5'-phosphate [extracellular space] <=> Xanthosine 5'-phosphate [periplasm]. XMP transport via diffusion (extracellular to periplasm), encoded by SDY_2328 or SDY_0861.
- Xanthosine [extracellular space] <=> Xanthosine [periplasm]. xanthosine transport via diffusion (extracellular to periplasm), encoded by SDY_2328 or SDY_0861.
- L-Xylulose [extracellular space] <=> L-Xylulose [periplasm]. L-xylulose transport via diffusion (extracellular to periplasm), encoded by SDY_2328 or SDY_0861.
- D-Xylose [extracellular space] <=> D-Xylose [periplasm]. D-xylose transport via diffusion (extracellular to periplasm), encoded by SDY_2328 or SDY_0861.
- Zinc [extracellular space] <=> Zinc [periplasm]. zinc (Zn+2) transport via diffusion (extracellular to periplasm), encoded by SDY_2328 or SDY_0861.
- D-Arabinose [extracellular space] <=> D-Arabinose [periplasm]. D-arabinose transport via diffusion (extracellular to periplasm), encoded by SDY_2328 or SDY_0861.